tetrahydrofolate biosynthesis II in an organism or community that the file does not name
Subsystem of TRUNC_050 (petemeng/metagenomics-best-practices), a genome-scale metabolic model of an organism or community that the file does not name. It holds 4 reactions and 1 gene.

1. 10-Formyltetrahydrofolate:L-glutamate ligase (ADP-forming) (rxn01210_c0), EC 6.3.2.12
   ATP + L-Glutamate + 10-Formyltetrahydrofolate => H+ + ADP + Phosphate + 10-Formyl-THF-L-glutamate  (cytosol)
   Genes: TRUNC_050__k141_21507_14

2. 2-amino-4-hydroxy-6-hydroxymethyl-7,8-dihydropteridine:4-aminobenzoate 2-amino-4-hydroxydihydropteridine-6-methenyltransferase (rxn02200_c0), EC 2.5.1.15
   ABEE + 6-hydroxymethyl dihydropterin => H2O + Dihydropteroate  (cytosol)

3. 7,8-dihydropteroate:L-glutamate ligase (ADP-forming) (rxn01603_c0), EC 6.3.2.12
   ATP + L-Glutamate + Dihydropteroate => H+ + ADP + Phosphate + Dihydrofolate  (cytosol)
   Genes: TRUNC_050__k141_21507_14

4. 2-amino-4-hydroxy-6-hydroxymethyl-7,8-dihydropteridine-diphosphate:4-aminobenzoate 2-amino-4-hydroxydihydropteridine-6-methenyltransferase (rxn02201_c0), EC 2.5.1.15
   ABEE + 2-Amino-4-hydroxy-6-hydroxymethyl-7-8-dihydropteridinediphosphate => H+ + PPi + Dihydropteroate  (cytosol)